Valine, leucine, and isoleucine metabolism in Acinetobacter sp OIFC021
Subsystem of AGORA2 Acinetobacter sp OIFC021, a genome-scale metabolic model of Acinetobacter sp OIFC021, version 2.01. It holds 36 reactions and 44 genes.

reaction | equation | compartment | EC | gene rule | PMID
3HBCOAHL: 3-hydroxyisobutyryl-CoA hydrolase | (S)-3-Hydroxyisobutyryl-CoA + Water → 3-hydroxy-2-methylpropanoate + Coenzyme A + proton | cytosol | 3.1.2.4 | ACIN5021_RS13595 or ACIN5021_RS11145 | -
HIBD: 3 hydroxyisobutyrate dehydrogenase | 3-hydroxy-2-methylpropanoate + Nicotinamide adenine dinucleotide → 2-methyl-3-oxopropanoate + proton + Nicotinamide adenine dinucleotide - reduced | cytosol | 1.1.1.31 | ACIN5021_RS13575 or (ACIN5021_RS23585 or ACIN5021_RS08925 or ACIN5021_RS15490 or ACIN5021_RS21190) | -
MMSAD1: methylmalonate-semialdehyde dehydrogenase | 2-methyl-3-oxopropanoate + Coenzyme A + Nicotinamide adenine dinucleotide → Carbon dioxide + Nicotinamide adenine dinucleotide - reduced + Propanoyl-CoA | cytosol | 1.2.1.27 | ACIN5021_RS08340 or ACIN5021_RS13570 | -
ACOADH2: acyl-CoA dehydrogenase (Isobutiryl-CoA) | 2 isobutyryl-CoA(4-) + O2 → 2 2-Methylprop-2-enoyl-CoA + 2 Water | cytosol | 1.3.8.1 | ACIN5021_RS06725 or ACIN5021_RS08930 or ACIN5021_RS14790 or ACIN5021_RS08090 or ACIN5021_RS05435 or ACIN5021_RS13585 or ACIN5021_RS05380 | -
IBCOAMPO: 2-Methylpropanoyl-coa[c]:(acceptor) 2,3-oxidoreductase | Flavin adenine dinucleotide oxidized + isobutyryl-CoA(4-) ⇌ 2-Methylprop-2-enoyl-CoA + Flavin adenine dinucleotide reduced | cytosol | 1.3.8.1, 1.3.8.7, 1.3.99.12 | ACIN5021_RS11395 | -
DHAD1: dihydroxy-acid dehydratase (2,3-dihydroxy-3-methylbutanoate) | (R)-2,3-Dihydroxy-3-methylbutanoate → 3-methyl-2-oxobutanoate + Water | cytosol | 4.2.1.9 | 903928.3.3371.peg | -
3MOBS: 3-methyl-2-oxobutanoate synthase | 3-Carboxy-3-hydroxy-4-methylpentanoate + Coenzyme A + proton ⇌ 3-methyl-2-oxobutanoate + Acetyl-CoA + Water | cytosol | 2.3.3.13, 4.1.3.12 | 903928.3.3086.peg | -
VALTA: Valine Transaminase | 2-Oxoglutarate + L-valine ⇌ 3-methyl-2-oxobutanoate + L-glutamate | cytosol | 2.6.1.42, 2.6.1.6 | 903928.3.2068_18.peg | -
ILETA: Isoleucine Transaminase | 2-Oxoglutarate + L-isoleucine ⇌ 3-methyl-2-oxopentanoate + L-glutamate | cytosol | 2.6.1.42 | 903928.3.2068_18.peg | -
OIVD3: 2-oxoisovalerate dehydrogenase (acylating; 3-methyl-2-oxopentanoate) | 3-methyl-2-oxopentanoate + Coenzyme A + Nicotinamide adenine dinucleotide → 2-methylbutanoyl-CoA(4-) + Carbon dioxide + Nicotinamide adenine dinucleotide - reduced | cytosol | 1.2.1.25 | - | -
2MECOAOX: (S)-2-methylbutanoyl-coa[c]:acceptor 2,3-oxidoreductase | 2-methylbutanoyl-CoA(4-) + Flavin adenine dinucleotide oxidized ⇌ 2-methylcrotonoyl-CoA(4-) + Flavin adenine dinucleotide reduced | cytosol | 1.3.8.1, 1.3.8.7, 1.3.99.12 | ACIN5021_RS11395 | -
ACOAD20: (S)-2-methylbutanoyl-CoA:oxygen 2,3-oxidoreductase | 2 2-methylbutanoyl-CoA(4-) + O2 → 2 2-methylcrotonoyl-CoA(4-) + 2 Water | cytosol | 1.3.8.1 | (ACIN5021_RS22940 or ACIN5021_RS19150 or ACIN5021_RS07125 or ACIN5021_RS10300) or (ACIN5021_RS08930 or ACIN5021_RS06725 or ACIN5021_RS08090 or ACIN5021_RS14790 or ACIN5021_RS05435 or ACIN5021_RS05380 or ACIN5021_RS13585) | -
LEUTA: Leucine Transaminase | 2-Oxoglutarate + L-leucine ⇌ 4-methyl-2-oxopentanoate + L-glutamate | cytosol | 2.6.1.42, 2.6.1.6, 2.6.1.67 | 903928.3.2068_18.peg | -
OIVD1r: 2-oxoisovalerate dehydrogenase (acylating; 4-methyl-2-oxopentaoate) | 4-methyl-2-oxopentanoate + Coenzyme A + Nicotinamide adenine dinucleotide ⇌ Carbon dioxide + Isovaleryl-CoA + Nicotinamide adenine dinucleotide - reduced | cytosol | 1.2.1.25 | - | -
ACOAD8: 3-Methylbutanoyl-CoA:(acceptor) 2,3-oxidoreductase | Flavin adenine dinucleotide oxidized + Isovaleryl-CoA ⇌ 3-methylbut-2-enoyl-CoA(4-) + Flavin adenine dinucleotide reduced | cytosol | 1.3.8.4 | ACIN5021_RS05510 | -
MCCCr: Methylcrotonyl-CoA carboxylase | 3-methylbut-2-enoyl-CoA(4-) + ATP + Bicarbonate ⇌ trans-3-methylglutaconyl-CoA(5-) + ADP + proton + hydrogenphosphate | cytosol | 6.4.1.4 | ACIN5021_RS05495 or (ACIN5021_RS05505 and unknown gene) | -
MGCOAH: (S)-3-Hydroxy-3-methylglutaryl-CoA hydro-lyase | Hydroxymethylglutaryl-CoA ⇌ trans-3-methylglutaconyl-CoA(5-) + Water | cytosol | 4.2.1.18 | ACIN5021_RS05500 | -
IPMD2: (2R,3S)-3-methylmalate:NAD+ oxidoreductase | D-erythro-3-Methylmalate + Nicotinamide adenine dinucleotide → 2-Oxobutanoate + Carbon dioxide + Nicotinamide adenine dinucleotide - reduced | cytosol | - | 903928.3.3143.peg | -
ACHBPL: (S)-2-Aceto-2-hydroxybutanoate pyruvate-lyase (carboxylating) | 2-Oxobutanoate + Hydroxy ethyl Thiamin diphosphate ⇌ (S)-2-Aceto-2-hydroxybutanoate + Thiamine diphosphate | cytosol | 2.2.1.6 | 903928.3.3036_7.peg or 903928.3.3037_6.peg | -
2AHBUTI: (S)-2-Aceto-2-hydroxybutanoate isomerase | (S)-2-Aceto-2-hydroxybutanoate ⇌ (R)-3-Hydroxy-3-methyl-2-oxopentanoate | cytosol | 1.1.1.86, 5.4.99.3 | ACIN5021_RS20080 | -
23DHMPO: (R)-2,3-Dihydroxy-3-methylpentanoate:NADP+ oxidoreductase | (R)-2,3-Dihydroxy-3-methylpentanoate + Nicotinamide adenine dinucleotide phosphate ⇌ (R)-3-Hydroxy-3-methyl-2-oxopentanoate + proton + Nicotinamide adenine dinucleotide phosphate - reduced | cytosol | 1.1.1.86 | ACIN5021_RS20080 | -
KARA2: ketol-acid reductoisomerase (2-Acetolactate) | (S)-2-Aceto-2-hydroxybutanoate + proton + Nicotinamide adenine dinucleotide phosphate - reduced ⇌ (R)-2,3-Dihydroxy-3-methylpentanoate + Nicotinamide adenine dinucleotide phosphate | cytosol | 1.1.1.86 | 903928.3.3035.peg | -
DHAD2: Dihydroxy-acid dehydratase (2,3-dihydroxy-3-methylpentanoate) | (R)-2,3-Dihydroxy-3-methylpentanoate → 3-methyl-2-oxopentanoate + Water | cytosol | 4.2.1.9 | 903928.3.3371.peg | -
ACLS_a: pyruvatethiamin diphosphate acetaldehydetransferase | proton + Pyruvate + Thiamine diphosphate → Carbon dioxide + Hydroxy ethyl Thiamin diphosphate | cytosol | 2.2.1.6 | ACIN5021_RS18750 or (ACIN5021_RS20085 and ACIN5021_RS20090) or ACIN5021_RS22355 | -
ACLS_b: 2-Acetolactate pyruvate-lyase (carboxylating) | (S)-2-Acetolactate + Thiamine diphosphate ⇌ Hydroxy ethyl Thiamin diphosphate + Pyruvate | cytosol | 2.2.1.6 | 903928.3.3036_7.peg or 903928.3.3037_6.peg | -
LPAMS: Lipoamide synthase | S-Acetyldihydrolipoamide + Thiamine diphosphate → Hydroxy ethyl Thiamin diphosphate + lipoamide | cytosol | 1.2.4.1 | ACIN5021_RS22355 | -
IPMDr: 3-isopropylmalate dehydrogenase (EC 1.1.1.85) | 3-Carboxy-2-hydroxy-4-methylpentanoate + Nicotinamide adenine dinucleotide ⇌ 3-Carboxy-4-methyl-2-oxopentanoate + proton + Nicotinamide adenine dinucleotide - reduced | cytosol | 1.1.1.85 | 903928.3.3143.peg | -
OMCDC: 2-Oxo-4-methyl-3-carboxypentanoate decarboxylation | 3-Carboxy-4-methyl-2-oxopentanoate + proton → 4-methyl-2-oxopentanoate + Carbon dioxide | cytosol | 1.1.1.85 | - | -
IPPMIa: 3-isopropylmalate dehydratase | 3-Carboxy-2-hydroxy-4-methylpentanoate ⇌ 2-Isopropylmaleate + Water | cytosol | 4.2.1.33 | 903928.3.3145_16.peg or 903928.3.3146_15.peg | -
IPPMIb: 2-isopropylmalate hydratase | 2-Isopropylmaleate + Water ⇌ 3-Carboxy-3-hydroxy-4-methylpentanoate | cytosol | 4.2.1.33 | 903928.3.3145_16.peg or 903928.3.3146_15.peg | -
KARA1: ketol-acid reductoisomerase (2,3-dihydroxy-3-methylbutanoate) | (R)-2,3-Dihydroxy-3-methylbutanoate + Nicotinamide adenine dinucleotide phosphate ⇌ (S)-2-Acetolactate + proton + Nicotinamide adenine dinucleotide phosphate - reduced | cytosol | 1.1.1.86 | 903928.3.3035.peg | -
ALACI: (S)-2-Acetolactate isomerase | (S)-2-Acetolactate ⇌ 2-Oxo-3-hydroxyisovalerate | cytosol | 5.4.99.3, 1.1.1.86 | 903928.3.3035.peg | -
KARA3: ketol-acid reductoisomerase (2,3-dihydroxy-3-methylbutanoate) | (R)-2,3-Dihydroxy-3-methylbutanoate + Nicotinamide adenine dinucleotide phosphate ⇌ 2-Oxo-3-hydroxyisovalerate + proton + Nicotinamide adenine dinucleotide phosphate - reduced | cytosol | 1.1.1.86 | 903928.3.3035.peg | -
MACCOAT: 2-Methylacetyl-CoA thiolase | 2-methylacetoacetyl-CoA(4-) + Coenzyme A → Acetyl-CoA + Propanoyl-CoA | cytosol | 2.3.1.16 | ACIN5021_RS21195 or ACIN5021_RS21560 or ACIN5021_RS15495 or ACIN5021_RS15540 or ACIN5021_RS11810 | -
MMSAD3: methylmalonate-semialdehyde dehydrogenase (malonic semialdehyde) | Coenzyme A + 3-oxopropanoate + Nicotinamide adenine dinucleotide → Acetyl-CoA + Carbon dioxide + Nicotinamide adenine dinucleotide - reduced | cytosol | 1.2.1.27 | ACIN5021_RS13570 or ACIN5021_RS08340 | -
OCOAT1: 3-oxoacid CoA-transferase (Succinyl-CoA: acetoacetate) | Acetoacetate + Succinyl-CoA → Acetoacetyl-CoA + Succinate | cytosol | 2.8.3.5 | - | -